One subsystem of AGORA2 Escherichia coli O157 H7 str LSU 61, a genome-scale metabolic model of Escherichia coli O157 H7 str LSU 61, version 2.01: 16 reactions and 9 genes.

1. 1-deoxy-D-xylulose 5-phosphate synthase, EC 4.1.3.37
   Glyceraldehyde 3-phosphate + H+ + Pyruvate -> CO2 + 1-deoxy-D-xylulose 5-phosphate  (cytosol)
   Genes: 926032.3.3562.peg

2. 1-deoxy-D-xylulose reductoisomerase, reversible, EC 1.1.1.267
   1-deoxy-D-xylulose 5-phosphate + H+ + NADPH <-> 2-C-methyl-D-erythritol 4-phosphate + NADP+  (cytosol)
   Genes: ECOSU61_RS22710

3. 2-C-methyl-D-erythritol 4-phosphate cytidylyltransferase, EC 2.7.7.60
   2-C-methyl-D-erythritol 4-phosphate + CTP + H+ -> 4-(cytidine 5-diphospho)-2-C-methyl-D-erythritol + Diphosphate  (cytosol)
   Genes: ECOSU61_RS16395

4. 4-(cytidine 5-diphospho)-2-C-methyl-D-erythritol kinase, EC 2.7.1.148
   4-(cytidine 5-diphospho)-2-C-methyl-D-erythritol + ATP -> 2-phospho-4-(cytidine 5-diphospho)-2-C-methyl-D-erythritol + ADP + H+  (cytosol)
   Genes: ECOSU61_RS02085

5. 2-C-methyl-D-erythritol 2,4-cyclodiphosphate synthase, EC 4.6.1.12
   2-phospho-4-(cytidine 5-diphospho)-2-C-methyl-D-erythritol -> 2-C-methyl-D-erythritol 2,4-cyclodiphosphate + CMP  (cytosol)
   Genes: ECOSU61_RS16400

6. 2C-methyl-D-erythritol 2,4 cyclodiphosphate dehydratase, EC 1.17.7.1
   2-C-methyl-D-erythritol 2,4-cyclodiphosphate + NADH -> 1-hydroxy-2-methyl-2-(E)-butenyl 4-diphosphate + H2O + NAD+  (cytosol)
   Genes: ECOSU61_RS17670

7. 1-hydroxy-2-methyl-2-(E)-butenyl 4-diphosphate reductase (dmpp), EC 1.17.1.2
   1-hydroxy-2-methyl-2-(E)-butenyl 4-diphosphate + H+ + NADH -> Dimethylallyl diphosphate + H2O + NAD+  (cytosol)
   Genes: ECOSU61_RS23405

8. 4-hydroxy-3-methylbut-2-enyl diphosphate reductase (NADP), reversible, EC 1.17.1.2
   1-hydroxy-2-methyl-2-(E)-butenyl 4-diphosphate + H+ + NADPH <-> Dimethylallyl diphosphate + H2O + NADP+  (cytosol)
   Genes: ECOSU61_RS23405

9. 1-hydroxy-2-methyl-2-(E)-butenyl 4-diphosphate reductase (ipdp), EC 1.17.1.2
   1-hydroxy-2-methyl-2-(E)-butenyl 4-diphosphate + H+ + NADH -> H2O + Isopentenyl diphosphate + NAD+  (cytosol)
   Genes: ECOSU61_RS23405

10. geranylgeranyltranstransferase, EC 2.5.1.81
   2-trans,6-trans,10-trans-geranylgeranyl diphosphate(3-) + Isopentenyl diphosphate -> all-trans-Pentaprenyl diphosphate + Diphosphate  (cytosol)
   Genes: ECOSU61_RS14025

11. trans-pentaprenyltranstransferase, EC 2.5.1.90
   Isopentenyl diphosphate + all-trans-Pentaprenyl diphosphate -> all-trans-Hexaprenyl diphosphate + Diphosphate  (cytosol)
   Genes: ECOSU61_RS14025

12. trans-hexaprenyltranstransferase, EC 2.5.1.30
   all-trans-Hexaprenyl diphosphate + Isopentenyl diphosphate -> all-trans-Heptaprenyl diphosphate + Diphosphate  (cytosol)
   Genes: ECOSU61_RS14025

13. all-trans-Heptaprenyltransferase, EC 2.5.1.90
   all-trans-Heptaprenyl diphosphate + Isopentenyl diphosphate -> all-trans-Octaprenyl diphosphate + Diphosphate  (cytosol)
   Genes: ECOSU61_RS14025

14. prenyl transferase, EC 2.5.1.30
   Farnesyl diphosphate + 4 Isopentenyl diphosphate -> all-trans-Heptaprenyl diphosphate + 4 Diphosphate  (cytosol)

15. isopentenyl-diphosphateNAD(P)+ oxidoreductase, EC 1.17.1.2
   1-hydroxy-2-methyl-2-(E)-butenyl 4-diphosphate + H+ + NADPH -> H2O + Isopentenyl diphosphate + NADP+  (cytosol)
   Genes: ECOSU61_RS23405

16. solanesyl-diphosphate:4-hydroxybenzoate nonaprenyltransferase
   4-hydroxybenzoate + all-trans-Nonaprenyl diphosphate; solanesyl diphosphate <-> Nonaprenyl-4-hydroxybenzoate + Diphosphate  (cytosol)
   Genes: ECOSU61_RS09470

Subsystem: Terpenoid backbone biosynthesis